One subsystem of 761 (emmaatlls/git_repository_emma), a genome-scale metabolic model of an organism or community that the file does not name: 15 reactions and 17 genes.
The model file names no subsystems; reactions are grouped by the subsystem or pathway that their identifiers have in BiGG, VMH, KEGG or MetaCyc, so a group may be only a fragment of its pathway.

reaction | equation | compartment | EC | gene rule | PMID
3-HYDROXYBUTYRATE-DEHYDROGENASE-RXN | (R)-3-Hydroxybutanoate + NAD+ <=> Acetoacetate + H+ + NADH | cytosol | 1.1.1.30 | CMKDEE_03001 or CMKDEE_04239 | -
R R  butanediol dehydrogenase | R R 2 3 Butanediol + NAD+ <=> R Acetoin + H+ + NADH | cytosol | 1.1.1.4 | CMKDEE_03060 | -
Acetoin dehydrogenase | R Acetoin + NAD+ => Diacetyl + H+ + NADH | cytosol | 1.1.1.303 | CMKDEE_02004 or CMKDEE_03060 or CMKDEE_04042 | -
ACTD_1 | Diacetyl + NADH + H+ => R Acetoin + NAD+ | cytosol | - | CMKDEE_02660 | -
Acetoin dehydrogenase | R Acetoin + NADP+ => Diacetyl + H+ + NADPH | cytosol | - | CMKDEE_02004 or CMKDEE_04042 | -
SAOR | Diacetyl + NADH + H+ => S-acetoin + NAD+ | cytosol | - | CMKDEE_02660 | -
AAAN | Acetaldehyde + Acetyl-CoA + H+ + NADH <=> S-acetoin + CoA + NAD+ | cytosol | - | - | -
HCO3 equilibration reaction | CO2 + H2O <=> H+ + Bicarbonate | cytosol | 4.2.1.1 | CMKDEE_00261 or CMKDEE_02770 or CMKDEE_02782 (can also be spontaneous) | -
HMGL_2 | Hydroxymethylglutaryl CoA => Acetoacetate + Acetyl-CoA | cytosol | - | CMKDEE_02576 or CMKDEE_03652 or CMKDEE_04437 | -
T2ECR | Crotonoyl-CoA + H+ + NADPH => Butanoyl-CoA + NADP+ | cytosol | - | CMKDEE_01564 or CMKDEE_03432 | -
BNOCA | Butanoyl-CoA + H+ + NADPH => Butanal + CoA + NADP+ | cytosol | - | CMKDEE_01974 | -
Butanol synthase | Butanal + H+ + NADH <=> 1-Butanol + NAD+ | cytosol | 1.1.1.- | CMKDEE_01577 or CMKDEE_01974 or CMKDEE_04046 | -
Butanol synthase (NADPH) | Butanal + H+ + NADPH => 1-Butanol + NADP+ | cytosol | 1.1.1.-, 1.1.1.1, 1.1.1.188, 1.1.1.2, 1.1.1.21 | CMKDEE_01974 | -
Butyryl-coA reductase (NADH) | Butanoyl-CoA + H+ + NADH => Butanal + CoA + NAD+ | cytosol | 1.2.1.10, 1.2.1.57, 1.2.1.87 | CMKDEE_01974 | -
VACOAI_2 | 4 H+ + Vinylacetyl-CoA <=> Crotonyl-CoA | cytosol | - | - | -

Subsystem: Butanoate metabolism